A KEGG organism pathway
Organism: Strigops habroptila (Kakapo) (Eukaryotes > Animals > Birds > Psittaciformes) (part 7 of 14)
Genes are placed on KEGG's reference pathway by orthology. The organism may not use every step.

Reaction sequence 102:
Step 5: (GlcNAc)2 (Man)8 (Asn)1 <=> (GlcNAc)2 (Man)5 (Asn)1. G10694 + 3 H2O <=> G00012 + 3 D-Mannose (R12479, EC 3.2.1.113). Catalysed by mannosyl-oligosaccharide alpha-1,2-mannosidase: MAN1A2 (115601663), MAN1A1 (115610075), MAN1C1 (115616186).

Reaction sequence 103:
Step 1: Octanoyl-[acp] <=> [Lipoyl-carrier protein E2]-N6-octanoyl-L-lysine. Octanoyl-[acp] + Lipoyl-carrier protein E2 <=> [Lipoyl-carrier protein E2]-N6-octanoyl-L-lysine + Acyl-carrier protein (R12427, EC 2.3.1.181). Catalysed by lipoyltransferase 1: LIPT1.
Step 2: [Lipoyl-carrier protein E2]-N6-octanoyl-L-lysine <=> Enzyme N6-(dihydrolipoyl)lysine. [Lipoyl-carrier protein E2]-N6-octanoyl-L-lysine + [Fe-S] cluster scaffold protein carrying a [4Fe-4S]2+ cluster + 2 S-Adenosyl-L-methionine + 2 Reduced [2Fe-2S] ferredoxin + 8 H+ <=> Enzyme N6-(dihydrolipoyl)lysine + [Fe-S] cluster scaffold protein + 2 Hydrogen sulfide + 4 Fe2+ + 2 L-Methionine + 2 5'-Deoxyadenosine + 2 Oxidized [2Fe-2S] ferredoxin (R12423, EC 2.8.1.8). Catalysed by lipoyl synthase: LIAS.
Step 3: From the substrate of step 1: Octanoyl-[acp] <=> [Glycine cleavage system H]-N6-octanoyl-L-lysine. Reaction R12428 (LIPT2), as in step 1 of reaction sequence 76.
Step 4: [Glycine cleavage system H]-N6-octanoyl-L-lysine <=> Dihydrolipoylprotein. Reaction R12424 (LIAS), as in step 2 of reaction sequence 76.

Reaction sequence 104 (genes listed for only part of it):
Step 1: Betaine <=> N,N-Dimethylglycine. Reaction R13016. No gene is listed for this step.
Step 2: N,N-Dimethylglycine <=> Sarcosine. Reaction R01565 (DMGDH), as in step 2 of reaction sequence 77.
Step 3: Sarcosine <=> Glycine. Sarcosine + H2O + Oxygen <=> Glycine + Formaldehyde + Hydrogen peroxide (R00610, EC 1.5.3.1). Catalysed by sarcosine oxidase / L-pipecolate oxidase: PIPOX (115601927).
Step 4: Glycine <=> L-Serine. Reaction R00945 (SHMT1, SHMT2), as in step 1 of reaction sequence 35.
Step 5: L-Serine <=> Pyruvate. L-Serine <=> Pyruvate + Ammonia (R00220, EC 4.3.1.17, 4.3.1.19). Catalysed by threonine dehydratase: 115608888; L-serine/L-threonine ammonia-lyase: SDSL (115614510).

Reaction sequence 105 (genes listed for only part of it):
Step 1: Cholic acid <=> Choloyl-CoA. Reaction R02794. No gene is listed for this step.
Step 2: Choloyl-CoA <=> Taurocholate. Choloyl-CoA + Taurine <=> CoA + Taurocholate (R03720, EC 2.3.1.65). Catalysed by bile acid-CoA:amino acid N-acyltransferase: 115606966.
Step 3: From the product of step 1: Choloyl-CoA <=> Glycocholate. Choloyl-CoA + Glycine <=> CoA + Glycocholate (R03718, EC 2.3.1.65). Catalysed by bile acid-CoA:amino acid N-acyltransferase: 115606966.

Reaction sequence 106 (genes listed for only part of it):
Step 1: Phosphatidate <=> CDP-diacylglycerol. CTP + Phosphatidate <=> Diphosphate + CDP-diacylglycerol (R01799, EC 2.7.7.41). Catalysed by phosphatidate cytidylyltransferase: CDS1 (115610894), CDS2 (115618385).
Step 2: CDP-diacylglycerol <=> Phosphatidylserine. Reaction R01800. No gene is listed for this step.
Step 3: Phosphatidylserine <=> Phosphatidylethanolamine. Phosphatidylserine <=> Phosphatidylethanolamine + CO2 (R02055, EC 4.1.1.65). Catalysed by phosphatidylserine decarboxylase: PISD (115614630).

Further reactions:
  Obtusifoliol <=> 4alpha-Methyl-5alpha-ergosta-8,14,24(28)-trien-3beta-ol. Obtusifoliol + 3 [Reduced NADPH---hemoprotein reductase] + 3 Oxygen <=> 4alpha-Methyl-5alpha-ergosta-8,14,24(28)-trien-3beta-ol + Formate + 3 [Oxidized NADPH---hemoprotein reductase] + 4 H2O (R05731, EC 1.14.14.154). Catalysed by sterol 14alpha-demethylase: 115612977.
  4alpha-Methylfecosterol <=> 24-Methylenelophenol (R07484, EC 5.3.3.5). Catalysed by cholestenol Delta-isomerase: 115602855.
  Delta7-Avenasterol <=> 5-Dehydroavenasterol. Delta7-Avenasterol + 2 Ferrocytochrome b5 + Oxygen + 2 H+ <=> 5-Dehydroavenasterol + 2 Ferricytochrome b5 + 2 H2O (R07486, EC 1.14.19.20). Catalysed by Delta7-sterol 5-desaturase: SC5D.
  5-Dehydroavenasterol <=> Isofucosterol (R07487, EC 1.3.1.21). Catalysed by 7-dehydrocholesterol reductase: DHCR7.
  Isofucosterol <=> beta-Sitosterol. Isofucosterol + NADPH + H+ <=> beta-Sitosterol + NADP+ (R07488, EC 1.3.1.-). Catalysed by Delta24-sterol reductase: DHCR24.
  Episterol <=> 5-Dehydroepisterol. Episterol + 2 Ferrocytochrome b5 + Oxygen + 2 H+ <=> 5-Dehydroepisterol + 2 Ferricytochrome b5 + 2 H2O (R07491, EC 1.14.19.20). Catalysed by Delta7-sterol 5-desaturase: SC5D.
  5-Dehydroepisterol <=> 24-Methylenecholesterol (R07492, EC 1.3.1.21). Catalysed by 7-dehydrocholesterol reductase: DHCR7.
  24-Methylenecholesterol <=> Campesterol. 24-Methylenecholesterol + NADPH + H+ <=> Campesterol + NADP+ (R07493, EC 1.3.1.-). Catalysed by Delta24-sterol reductase: DHCR24.
  (3S)-Citramalyl-CoA <=> Acetyl-CoA + Pyruvate (R00237, EC 4.1.3.25). Catalysed by (S)-citramalyl-CoA lyase: CLYBL (115604064).
  OPC8-CoA <=> trans-2-Enoyl-OPC8-CoA. OPC8-CoA + FAD <=> trans-2-Enoyl-OPC8-CoA + FADH2 (R07888, EC 1.3.3.6). Catalysed by acyl-CoA oxidase: ACOX3, ACOX1.
  3-Oxo-OPC8-CoA <=> OPC6-CoA. OPC6-CoA + Acetyl-CoA <=> CoA + 3-Oxo-OPC8-CoA (R07891, EC 2.3.1.16). Catalysed by acetyl-CoA acyltransferase 1: ACAA1.
  OPC6-CoA <=> trans-2-Enoyl-OPC6-CoA. OPC6-CoA + FAD <=> trans-2-Enoyl-OPC6-CoA + FADH2 (R07892, EC 1.3.3.6). Catalysed by acyl-CoA oxidase: ACOX3, ACOX1.
  3-Oxo-OPC6-CoA <=> OPC4-CoA. OPC4-CoA + Acetyl-CoA <=> CoA + 3-Oxo-OPC6-CoA (R07895, EC 2.3.1.16). Catalysed by acetyl-CoA acyltransferase 1: ACAA1.
  OPC4-CoA <=> trans-2-Enoyl-OPC4-CoA. OPC4-CoA + FAD <=> trans-2-Enoyl-OPC4-CoA + FADH2 (R07896, EC 1.3.3.6). Catalysed by acyl-CoA oxidase: ACOX3, ACOX1.
  3-Oxo-OPC4-CoA <=> (+)-7-Isojasmonic acid CoA. (+)-7-Isojasmonic acid CoA + Acetyl-CoA <=> CoA + 3-Oxo-OPC4-CoA (R07899, EC 2.3.1.16). Catalysed by acetyl-CoA acyltransferase 1: ACAA1.
  Pyruvate <=> Oxaloacetate. ATP + Pyruvate + HCO3- <=> ADP + Orthophosphate + Oxaloacetate (R00344, EC 6.4.1.1). Catalysed by pyruvate carboxylase: PC (115602988).
  Citrate <=> Acetyl-CoA. ATP + Citrate + CoA <=> ADP + Orthophosphate + Acetyl-CoA + Oxaloacetate (R00352, EC 2.3.3.8). Catalysed by ATP citrate (pro-S)-lyase: ACLY (115617587).
  (2S)-Ethylmalonyl-CoA <=> (2R)-Ethylmalonyl-CoA (R09979, EC 5.1.99.1). Catalysed by methylmalonyl-CoA/ethylmalonyl-CoA epimerase: MCEE.
  2-Oxoglutarate <=> L-Glutamate. L-Glutamate + NADP+ + H2O <=> 2-Oxoglutarate + Ammonia + NADPH + H+ (R00248, EC 1.4.1.3). Catalysed by glutamate dehydrogenase (NAD(P)+): GLUD1 (115609066), 115615579.
  D-Erythrose 4-phosphate + Glycerone phosphate <=> Sedoheptulose 1,7-bisphosphate. Sedoheptulose 1,7-bisphosphate <=> Glycerone phosphate + D-Erythrose 4-phosphate (R01829, EC 4.1.2.13). Catalysed by fructose-bisphosphate aldolase, class I: ALDOB, ALDOC, ALDOA.
  3-Methyl-2-oxobutanoic acid <=> L-Valine. L-Valine + 2-Oxoglutarate <=> 3-Methyl-2-oxobutanoic acid + L-Glutamate (R01214, EC 2.6.1.42). Catalysed by branched-chain amino acid aminotransferase: BCAT1.
  (S)-3-Methyl-2-oxopentanoic acid <=> L-Isoleucine. L-Isoleucine + 2-Oxoglutarate <=> (S)-3-Methyl-2-oxopentanoic acid + L-Glutamate (R02199, EC 2.6.1.42). Catalysed by branched-chain amino acid aminotransferase: BCAT1.
  D-Glycerate <=> 2-Phospho-D-glycerate. D-Glycerate + ATP <=> 2-Phospho-D-glycerate + ADP (R08572, EC 2.7.1.165). Catalysed by glycerate 2-kinase: GLYCTK (115614121).
  L-Glutamate <=> L-Glutamyl-tRNA(Glu). tRNA(Glu) + L-Glutamate + ATP <=> L-Glutamyl-tRNA(Glu) + Diphosphate + AMP (R05578, EC 6.1.1.17). Catalysed by glutamyl-tRNA synthetase: EARS2 (115607263); bifunctional glutamyl/prolyl-tRNA synthetase: EPRS1 (115613948).
  Malonyl-[acp] methyl ester <=> 3-Ketoglutaryl-[acp] methyl ester. Malonyl-[acp] methyl ester + Malonyl-[acyl-carrier protein] <=> 3-Ketoglutaryl-[acp] methyl ester + CO2 + Acyl-carrier protein (R10115, EC 2.3.1.179). Catalysed by 3-oxoacyl-[acyl-carrier-protein] synthase II: OXSM.
  Glutaryl-[acp] methyl ester <=> 3-Ketopimeloyl-[acp] methyl ester. Glutaryl-[acp] methyl ester + Malonyl-[acyl-carrier protein] <=> 3-Ketopimeloyl-[acp] methyl ester + CO2 + Acyl-carrier protein (R10119, EC 2.3.1.179). Catalysed by 3-oxoacyl-[acyl-carrier-protein] synthase II: OXSM.
  alpha-D-Sedoheptulopyranose 7-phosphate <=> 2-epi-5-epi-Valiolone. alpha-D-Sedoheptulopyranose 7-phosphate <=> 2-epi-5-epi-Valiolone + Orthophosphate (R10937, EC 4.2.3.152). Catalysed by 2-epi-5-epi-valiolone synthase: 115614837.
  Dodecanoyl-[acyl-carrier protein] <=> Dodecanoic acid. Dodecanoyl-[acyl-carrier protein] + H2O <=> Acyl-carrier protein + Dodecanoic acid (R04014, EC 3.1.2.21). Catalysed by medium-chain acyl-[acyl-carrier-protein] hydrolase: OLAH (115612550).
  Uridine <=> alpha-D-Ribose 1-phosphate. Uridine + Orthophosphate <=> Uracil + alpha-D-Ribose 1-phosphate (R01876, EC 2.4.2.3). Catalysed by uridine phosphorylase: UPP1 (115606336), UPP2 (115608167).
  Riboflavin <=> FMN. ATP + Riboflavin <=> ADP + FMN (R00549, EC 2.7.1.26). Catalysed by riboflavin kinase: 115600670, RFK (115619600).
  FMN <=> FAD. ATP + FMN <=> Diphosphate + FAD (R00161, EC 2.7.7.2). Catalysed by FAD synthetase: FLAD1 (115602563).
  5-Methoxy-2-methyl-3-(all-trans-polyprenyl)benzene-1,4-diol <=> 3-Demethylubiquinol. 5-Methoxy-2-methyl-3-(all-trans-polyprenyl)benzene-1,4-diol + Reduced acceptor + Oxygen <=> 3-Demethylubiquinol + Acceptor + H2O (R12067, EC 1.14.99.60). Catalysed by 3-demethoxyubiquinol 3-hydroxylase: COQ7.
  L-Cystathionine <=> L-Homocysteine. L-Cystathionine + H2O <=> L-Homocysteine + Ammonia + Pyruvate (R01286, EC 4.4.1.13). Catalysed by kynurenine---oxoglutarate transaminase / cysteine-S-conjugate beta-lyase / glutamine---phenylpyruvate transaminase: KYAT3 (115611375), KYAT1 (115617145).
  L-Homocysteine <=> L-Methionine. 5-Methyltetrahydrofolate + L-Homocysteine <=> Tetrahydrofolate + L-Methionine (R00946, EC 2.1.1.13). Catalysed by 5-methyltetrahydrofolate--homocysteine methyltransferase: MTR (115613865).
  Cob(II)yrinate a,c diamide <=> Adenosyl cobyrinate a,c diamide. 2 ATP + 2 Cob(II)yrinate a,c diamide + [Reduced NADPH---hemoprotein reductase] <=> 2 Triphosphate + 2 Adenosyl cobyrinate a,c diamide + [Oxidized NADPH---hemoprotein reductase] (R12184, EC 2.5.1.17). Catalysed by cob(I)alamin adenosyltransferase: MMAB (115614466).
  5-Carboxy-2-pentenoyl-CoA <=> (3S)-3-Hydroxyadipyl-CoA. 5-Carboxy-2-pentenoyl-CoA + H2O <=> (3S)-3-Hydroxyadipyl-CoA (R06942, EC 4.2.1.17). Catalysed by enoyl-CoA hydratase: ECHS1; enoyl-CoA hydratase / 3-hydroxyacyl-CoA dehydrogenase / 3,2-trans-enoyl-CoA isomerase: EHHADH; enoyl-CoA hydratase / long-chain 3-hydroxyacyl-CoA dehydrogenase: HADHA.
  (3S)-3-Hydroxyadipyl-CoA <=> 3-Oxoadipyl-CoA. (3S)-3-Hydroxyadipyl-CoA + NAD+ <=> 3-Oxoadipyl-CoA + NADH + H+ (R06941, EC 1.1.1.35). Catalysed by 3-hydroxyacyl-CoA dehydrogenase: HADH; enoyl-CoA hydratase / 3-hydroxyacyl-CoA dehydrogenase / 3,2-trans-enoyl-CoA isomerase: EHHADH.
  D-Fructose 6-phosphate <=> D-Mannose 6-phosphate. D-Mannose 6-phosphate <=> D-Fructose 6-phosphate (R00772, EC 5.3.1.8). Catalysed by mannose-6-phosphate isomerase: MPI (115613227).
  Oxaloacetate <=> L-Aspartate. L-Aspartate + 2-Oxoglutarate <=> Oxaloacetate + L-Glutamate (R00355, EC 2.6.1.1). Catalysed by aspartate aminotransferase, cytoplasmic: GOT1; aspartate aminotransferase, mitochondrial: 115619202, GOT2.
  Pyruvate <=> L-Alanine. L-Alanine + 2-Oxoglutarate <=> Pyruvate + L-Glutamate (R00258, EC 2.6.1.2). Catalysed by alanine transaminase: GPT (115614981), 115619219, 115619230, GPT2 (115619464).
  7,8-Dihydroneopterin 3'-triphosphate <=> 6-Carboxy-5,6,7,8-tetrahydropterin. 7,8-Dihydroneopterin 3'-triphosphate + H2O <=> 6-Carboxy-5,6,7,8-tetrahydropterin + Acetaldehyde + Triphosphate (R09959, EC 4.1.2.50). Catalysed by 6-pyruvoyltetrahydropterin/6-carboxytetrahydropterin synthase: PTS.
  Acetate <=> Acetyl-CoA. ATP + Acetate + CoA <=> AMP + Diphosphate + Acetyl-CoA (R00235, EC 6.2.1.1). Catalysed by acetyl-CoA synthetase: ACSS1 (115613535), ACSS2 (115614970).
  2-Oxo-3-hydroxy-4-phosphobutanoate <=> O-Phospho-4-hydroxy-L-threonine. O-Phospho-4-hydroxy-L-threonine + 2-Oxoglutarate <=> 2-Oxo-3-hydroxy-4-phosphobutanoate + L-Glutamate (R05085, EC 2.6.1.52). Catalysed by phosphoserine aminotransferase: PSAT1.
  Pyridoxine phosphate <=> Pyridoxal phosphate. Pyridoxine phosphate + Oxygen <=> Hydrogen peroxide + Pyridoxal phosphate (R00278, EC 1.4.3.5). Catalysed by pyridoxamine 5'-phosphate oxidase: PNPO (115617931).
  Thiamin monophosphate <=> Thiamine. Thiamin monophosphate + H2O <=> Thiamine + Orthophosphate (R02135, EC 3.1.3.1, 3.1.3.2). Catalysed by alkaline phosphatase: 115612119, ALPL; low molecular weight phosphotyrosine protein phosphatase: ACP1 (115609357).
  Thiamine <=> Thiamin diphosphate. ATP + Thiamine <=> AMP + Thiamin diphosphate (R00619, EC 2.7.6.2). Catalysed by thiamine pyrophosphokinase: TPK1 (115604118).
  L-Tryptophan <=> Tryptamine. L-Tryptophan <=> Tryptamine + CO2 (R00685, EC 4.1.1.105, 4.1.1.28). Catalysed by aromatic-L-amino-acid/L-tryptophan decarboxylase: DDC.
  2-trans,6-trans-Farnesal <=> Farnesoic acid. 2-trans,6-trans-Farnesal + NAD+ + H2O <=> Farnesoic acid + NADH + H+ (R08146, EC 1.2.1.3). Catalysed by aldehyde dehydrogenase (NAD+): ALDH3A2, ALDH2.
  Urate <=> 5-Hydroxyisourate. Urate + Oxygen + H2O <=> 5-Hydroxyisourate + Hydrogen peroxide (R02106, EC 1.7.3.3). Catalysed by urate oxidase: 115612222.
  L-Threonine <=> 2-Oxobutanoate. L-Threonine <=> 2-Oxobutanoate + Ammonia (R00996, EC 4.3.1.19). Catalysed by threonine dehydratase: 115608888; L-serine/L-threonine ammonia-lyase: SDSL.
  L-Cystathionine <=> L-Cysteine. L-Cystathionine + H2O <=> L-Cysteine + Ammonia + 2-Oxobutanoate (R01001, EC 4.4.1.1). Catalysed by cystathionine gamma-lyase: CTH (115611347).
  L-Tyrosine <=> Tyramine. L-Tyrosine <=> Tyramine + CO2 (R00736, EC 4.1.1.28). Catalysed by aromatic-L-amino-acid/L-tryptophan decarboxylase: DDC.
  Ammonia <=> L-Glutamine. ATP + L-Glutamate + Ammonia <=> ADP + Orthophosphate + L-Glutamine (R00253, EC 6.3.1.2). Catalysed by glutamine synthetase: GLUL (115611876), 115617083.
  (2R)-3-Sulfolactate <=> 3-Sulfopyruvate. (2R)-3-Sulfolactate + NAD+ <=> 3-Sulfopyruvate + NADH + H+ (R07136, EC 1.1.1.37). Catalysed by malate dehydrogenase: MDH1; malate dehydrogenase: MDH2.
  N-Acetylornithine <=> L-Ornithine. N-Acetylornithine + H2O <=> Acetate + L-Ornithine (R00669, EC 3.5.1.14). Catalysed by aminoacylase: ACY1 (115614129).
  L-Aspartate <=> beta-Alanine. L-Aspartate <=> beta-Alanine + CO2 (R00489, EC 4.1.1.11, 4.1.1.15). Catalysed by glutamate decarboxylase: GAD2, GAD1; sulfinoalanine decarboxylase / aspartate 1-decarboxylase: GADL1 (115615531).
  Acetoacetate <=> (R)-3-Hydroxybutanoate. (R)-3-Hydroxybutanoate + NAD+ <=> Acetoacetate + NADH + H+ (R01361, EC 1.1.1.30). Catalysed by 3-hydroxybutyrate dehydrogenase: BDH1 (115611692).
  Spermine <=> 3-Aminopropanal. Spermine + Oxygen + H2O <=> Spermidine + 3-Aminopropanal + Hydrogen peroxide (R09076, EC 1.5.3.16). Catalysed by spermine oxidase: SMOX (115610743).
  3-Aminopropanal <=> beta-Alanine. 3-Aminopropanal + NAD+ + H2O <=> beta-Alanine + NADH + H+ (R00904, EC 1.2.1.3, 1.2.1.5). Catalysed by aldehyde dehydrogenase (NAD+): ALDH3A2, ALDH2; aldehyde dehydrogenase (NAD(P)+): ALDH3B1 (115606958), 115606964; aldehyde dehydrogenase family 9 member A1: ALDH9A1; aldehyde dehydrogenase family 7 member A1: ALDH7A1.
  dTDP-glucose <=> dTDP-4-oxo-6-deoxy-D-glucose. dTDP-glucose <=> dTDP-4-oxo-6-deoxy-D-glucose + H2O (R06513, EC 4.2.1.46). Catalysed by dTDP-glucose 4,6-dehydratase: TGDS (115604187).
  N-Acetyl-alpha-D-galactosamine 1-phosphate <=> UDP-N-acetyl-D-galactosamine. UTP + N-Acetyl-alpha-D-galactosamine 1-phosphate <=> Diphosphate + UDP-N-acetyl-D-galactosamine (R10183, EC 2.7.7.83). Catalysed by UDP-N-acetylglucosamine/UDP-N-acetylgalactosamine diphosphorylase: UAP1, UAP1L1.
  Progesterone <=> 11-Deoxycorticosterone. Progesterone + [Reduced NADPH---hemoprotein reductase] + Oxygen <=> 11-Deoxycorticosterone + [Oxidized NADPH---hemoprotein reductase] + H2O (R02213, EC 1.14.14.16). Catalysed by steroid 21-monooxygenase: 115602492.
  Glycerone <=> Glycerone phosphate. ATP + Glycerone <=> ADP + Glycerone phosphate (R01011, EC 2.7.1.29). Catalysed by triose/dihydroxyacetone kinase / FAD-AMP lyase (cyclizing): TKFC (115606957).
  L-Arginine <=> Agmatine. L-Arginine <=> Agmatine + CO2 (R00566, EC 4.1.1.19). Catalysed by arginine decarboxylase: AZIN2 (115615677).
  (S)-Malate <=> Pyruvate + CO2. (S)-Malate + NADP+ <=> Pyruvate + CO2 + NADPH + H+ (R00216, EC 1.1.1.40). Catalysed by malate dehydrogenase (oxaloacetate-decarboxylating)(NADP+): ME3 (115604235), ME1 (115609639).
  Sulfate <=> Adenylyl sulfate. ATP + Sulfate <=> Diphosphate + Adenylyl sulfate (R00529, EC 2.7.7.4). Catalysed by 3'-phosphoadenosine 5'-phosphosulfate synthase: PAPSS2 (115608481), PAPSS1 (115610418).
  Adenylyl sulfate <=> 3'-Phosphoadenylyl sulfate. ATP + Adenylyl sulfate <=> ADP + 3'-Phosphoadenylyl sulfate (R00509, EC 2.7.1.25). Catalysed by 3'-phosphoadenosine 5'-phosphosulfate synthase: PAPSS2, PAPSS1.
  2,5-Dioxopentanoate <=> 2-Oxoglutarate. 2,5-Dioxopentanoate + NADP+ + H2O <=> 2-Oxoglutarate + NADPH + H+ (R00264, EC 1.2.1.3). Catalysed by aldehyde dehydrogenase (NAD+): ALDH3A2, ALDH2.
  Phenylpyruvate <=> L-Phenylalanine. L-Phenylalanine + 2-Oxoglutarate <=> Phenylpyruvate + L-Glutamate (R00694, EC 2.6.1.1, 2.6.1.5). Catalysed by tyrosine aminotransferase: TAT; aspartate aminotransferase, cytoplasmic: GOT1; aspartate aminotransferase, mitochondrial: 115619202, GOT2.
  alpha-D-Glucose 6-phosphate <=> D-Glucose 1-phosphate. D-Glucose 1-phosphate <=> alpha-D-Glucose 6-phosphate (R00959, EC 5.4.2.2). Catalysed by phosphoglucomutase: PGM1; phosphoglucomutase / phosphopentomutase: PGM2 (115610701).
  L-Glutamate 5-semialdehyde <=> L-Glutamate. L-Glutamate 5-semialdehyde + NADP+ + H2O <=> L-Glutamate + NADPH + H+ (R13148, EC 1.2.1.88). Catalysed by 1-pyrroline-5-carboxylate dehydrogenase: ALDH4A1 (115617373).
  D-Mannose 6-phosphate <=> 3-Deoxy-D-glycero-D-galacto-non-2-ulopyranosonate 9-phosphate. Phosphoenolpyruvate + D-Mannose 6-phosphate + H2O <=> 3-Deoxy-D-glycero-D-galacto-non-2-ulopyranosonate 9-phosphate + Orthophosphate (R11439, EC 2.5.1.132). Catalysed by sialic acid synthase: NANS.
  3-Deoxy-D-glycero-D-galacto-non-2-ulopyranosonate <=> CMP-3-deoxy-D-glycero-D-galacto-non-2-ulopyranosonate. CTP + 3-Deoxy-D-glycero-D-galacto-non-2-ulopyranosonate <=> Diphosphate + CMP-3-deoxy-D-glycero-D-galacto-non-2-ulopyranosonate (R11441, EC 2.7.7.92). Catalysed by N-acylneuraminate/3-deoxy-D-glycero-D-galacto-nononate cytidylyltransferase: CMAS.
  UDP-glucuronate <=> UDP-D-xylose. UDP-glucuronate <=> UDP-D-xylose + CO2 (R01384, EC 4.1.1.35). Catalysed by UDP-glucuronate decarboxylase: UXS1 (115604016).
  myo-Inositol <=> D-Glucuronate. myo-Inositol + Oxygen <=> D-Glucuronate + H2O (R01184, EC 1.13.99.1). Catalysed by inositol oxygenase: MIOX (115601747).
  N-Acetyl-D-glucosamine <=> N-Acetyl-D-glucosamine 6-phosphate. ATP + N-Acetyl-D-glucosamine <=> ADP + N-Acetyl-D-glucosamine 6-phosphate (R01201, EC 2.7.1.59). Catalysed by N-acetylglucosamine kinase: NAGK (115610593).
  L-Ornithine <=> Putrescine. L-Ornithine <=> Putrescine + CO2 (R00670, EC 4.1.1.17). Catalysed by ornithine decarboxylase: ODC1 (115609677).
  Lc3Cer <=> Paragloboside. UDP-D-galactose + Lc3Cer <=> UDP + Paragloboside (R05977, EC 2.4.1.275, 2.4.1.-). Catalysed by beta-1,4-galactosyltransferase 1: B4GALT1; beta-1,4-galactosyltransferase 2: B4GALT2; beta-1,4-galactosyltransferase 3: 115601473, B4GALT3; beta-1,4-galactosyltransferase 4: B4GALT4 (115601472).
  Hexadecanoic acid <=> Palmitoyl-CoA. ATP + Hexadecanoic acid + CoA <=> AMP + Palmitoyl-CoA + Diphosphate (R01280, EC 6.2.1.3). Catalysed by long-chain-fatty-acid---CoA ligase: ACSL5 (115609028), ACSL1 (115610964), ACSL3 (115611627), ACSL4 (115613206), ACSL6 (115615542); long-chain-fatty-acid---CoA ligase: ACSBG1 (115613028), ACSBG2 (115618239).
  Ubiquinone + NADH + H+ => Ubiquinol + NAD+. Ubiquinone + NADH + H+ + 4 H+ <=> Ubiquinol + NAD+ + 4 H+ (R11945, EC 7.1.1.2). Catalysed by NADH dehydrogenase (ubiquinone) Fe-S protein 1: NDUFS1 (115607810); NADH dehydrogenase (ubiquinone) Fe-S protein 2: NDUFS2 (115602648); NADH dehydrogenase (ubiquinone) Fe-S protein 3: NDUFS3 (115607457); NADH dehydrogenase (ubiquinone) Fe-S protein 7: NDUFS7 (115618038); NADH dehydrogenase (ubiquinone) Fe-S protein 8: NDUFS8 (115606999); NADH dehydrogenase (ubiquinone) flavoprotein 1: NDUFV1 (115606965); NADH dehydrogenase (ubiquinone) flavoprotein 2: NDUFV2 (115609306).
  Ubiquinone + Succinate <=> Ubiquinol + Fumarate (R13223, EC 1.3.5.1). Catalysed by succinate dehydrogenase (ubiquinone) flavoprotein subunit: SDHA; succinate dehydrogenase (ubiquinone) iron-sulfur subunit: SDHB.
  D-Ribose 5-phosphate <=> 5-Phospho-alpha-D-ribose 1-diphosphate. ATP + D-Ribose 5-phosphate <=> AMP + 5-Phospho-alpha-D-ribose 1-diphosphate (R01049, EC 2.7.6.1). Catalysed by ribose-phosphate pyrophosphokinase: PRPS2 (115603160), 115612903, 115612904.
  (Glc)3 (GlcNAc)2 (Man)9 (PP-Dol)1 + Protein asparagine <=> Dolichyl diphosphate + (Glc)3 (GlcNAc)2 (Man)9 (Asn)1. Protein asparagine + G00008 <=> Dolichyl diphosphate + G00009 (R05976, EC 2.4.99.18). Catalysed by dolichyl-diphosphooligosaccharide---protein glycosyltransferase subunit 4: OST4 (115609298); dolichyl-diphosphooligosaccharide---protein glycosyltransferase: STT3B (115615533), STT3A (115616323); dolichyl-diphosphooligosaccharide---protein glycosyltransferase subunit 1 (ribophorin I): RPN1 (115614347); dolichyl-diphosphooligosaccharide---protein glycosyltransferase subunit 2 (ribophorin II): RPN2 (115615141); dolichyl-diphosphooligosaccharide---protein glycosyltransferase subunit DAD1/OST2: DAD1 (115617713); dolichyl-diphosphooligosaccharide---protein glycosyltransferase subunit DDOST/WBP1: DDOST (115617444).
  ADP + Orthophosphate <=> ATP + H2O. ATP + H2O <=> ADP + Orthophosphate (R00086, EC 3.6.1.15, 3.6.1.5, 3.6.1.-). Catalysed by adenosinetriphosphatase: ENTPD2 (115616975); apyrase: ENTPD1 (115608700), ENTPD8 (115616892), 115617175, 115617176, ENTPD3 (115618458); nucleoside-triphosphatase: NTPCR (115613673).
  Malonyl-[acyl-carrier protein] + Hexadecanoyl-[acp] <=> 3-Oxostearoyl-[acp]. Hexadecanoyl-[acp] + Malonyl-[acyl-carrier protein] <=> 3-Oxostearoyl-[acp] + Acyl-carrier protein + CO2 (R07762, EC 2.3.1.179, 2.3.1.199). Catalysed by 3-oxoacyl-[acyl-carrier-protein] synthase II: OXSM; elongation of very long chain fatty acids protein 6: ELOVL6 (115610466).
  Octanoyl-[acp] <=> Octanoic acid. Octanoyl-[acp] + H2O <=> Acyl-carrier protein + Octanoic acid (R08157, EC 3.1.2.21). Catalysed by medium-chain acyl-[acyl-carrier-protein] hydrolase: OLAH.
  Decanoyl-[acp] <=> Decanoic acid. Decanoyl-[acp] + H2O <=> Acyl-carrier protein + Decanoic acid (R08158, EC 3.1.2.21). Catalysed by medium-chain acyl-[acyl-carrier-protein] hydrolase: OLAH.
  Tetradecanoyl-[acp] <=> Tetradecanoic acid. Tetradecanoyl-[acp] + H2O <=> Acyl-carrier protein + Tetradecanoic acid (R08159, EC 3.1.2.14). Catalysed by fatty acid synthase, animal type: FASN.
  Hexadecanoyl-[acp] <=> Hexadecanoic acid. Hexadecanoyl-[acp] + H2O <=> Acyl-carrier protein + Hexadecanoic acid (R01706, EC 2.3.1.85). Catalysed by fatty acid synthase, animal type: FASN.
  Hexadecanoic acid <=> Palmitoyl-CoA. Palmitoyl-CoA + H2O <=> CoA + Hexadecanoic acid (R01274, EC 3.1.2.2, 3.1.2.22). Catalysed by acyl-coenzyme A thioesterase 1/2/4: 115606579, DNAL1 (115606703), 115606704, 115606705; palmitoyl-protein thioesterase: PPT1 (115616135); acyl-coenzyme A thioesterase 7: ACOT7 (115617406).
  Palmitoyl-CoA + Retinol <=> CoA + Retinyl palmitate (R02367, EC 2.3.1.76). Catalysed by diacylglycerol O-acyltransferase 1: DGAT1.
  Links Retinyl palmitate and Hexadecanoic acid + Retinol. Retinyl palmitate + H2O <=> Retinol + Hexadecanoic acid (R02368, EC 3.1.1.-). Catalysed by patatin-like phospholipase domain-containing protein 4: PNPLA4 (115604045).
  Retinol <=> Retinal. Retinol + NAD+ <=> Retinal + NADH + H+ (R02124, EC 1.1.1.1, 1.1.1.105). Catalysed by S-(hydroxymethyl)glutathione dehydrogenase / alcohol dehydrogenase: 115610328; retinol dehydrogenase 16: 115618712; alcohol dehydrogenase 1/7: 115610712; all-trans-retinol dehydrogenase (NAD+): 115607236, SDR16C5 (115609683); dehydrogenase/reductase SDR family member 7C: DHRS7C (115616687).
  Retinal <=> beta-Carotene. beta-Carotene + Oxygen <=> 2 Retinal (R00032, EC 1.13.11.63). Catalysed by beta-carotene 15,15'-dioxygenase: BCO1 (115601105).
  Retinal <=> Retinoate. Retinal + NAD+ + H2O <=> Retinoate + NADH + H+ (R02123, EC 1.2.1.36). Catalysed by retinal dehydrogenase: ALDH1A1 (115600657), ALDH1A3 (115613124), ALDH1A2 (115613152).
  Retinoate <=> all-trans-4-Hydroxyretinoic acid. Retinoate + [Reduced NADPH---hemoprotein reductase] + Oxygen <=> all-trans-4-Hydroxyretinoic acid + [Oxidized NADPH---hemoprotein reductase] + H2O (R08392, EC 1.14.14.1, 1.14.14.-). Catalysed by cytochrome P450 family 2 subfamily C: 115608667, 115608730, 115608831, 115616648; cytochrome P450 family 3 subfamily A: 115606566, 115607356; cytochrome P450 family 26 subfamily A: 115608393; cytochrome P450 family 26 subfamily B: 115610863; cytochrome P450 family 26 subfamily C: 115608775.
  Retinal <=> Retinoate. Retinal + Oxygen + H2O <=> Retinoate + Hydrogen peroxide (R02125, EC 1.2.3.1). Catalysed by aldehyde oxidase: AOX1 (115607863).
  Links Retinol and Retinyl ester. Acyl-CoA + Retinol <=> CoA + Retinyl ester (R02366, EC 2.3.1.76). Catalysed by diacylglycerol O-acyltransferase 1: DGAT1.
  Links Retinyl ester and 11-cis-Retinol. Retinyl ester + H2O <=> 11-cis-Retinol + Fatty acid (R08388, EC 3.1.1.64). Catalysed by retinoid isomerohydrolase / lutein isomerase: RPE65 (115611344).
  11-cis-Retinol <=> 11-cis-Retinyl palmitate. Palmitoyl-CoA + 11-cis-Retinol <=> CoA + 11-cis-Retinyl palmitate (R08381, EC 2.3.1.76). Catalysed by diacylglycerol O-acyltransferase 1: DGAT1.
  11-cis-Retinol <=> 11-cis-Retinyl palmitate. Palmitoylphosphatidylcholine + 11-cis-Retinol <=> 11-cis-Retinyl palmitate + 2-Acyl-sn-glycero-3-phosphocholine (R08389, EC 2.3.1.135). Catalysed by phosphatidylcholine-retinol O-acyltransferase: LRAT (115610185).
  Retinol <=> Retinal. Retinol + NADP+ <=> Retinal + NADPH + H+ (R08379, EC 1.1.1.300, 1.1.1.-). Catalysed by short-chain dehydrogenase/reductase 3: DHRS3 (115617558); retinol dehydrogenase 8: 115617683; retinol dehydrogenase 10: RDH10 (115609239); retinol dehydrogenase 12: 115606295.
  Links Retinol and Retinyl ester. Phosphatidylcholine + Retinol <=> 2-Acyl-sn-glycero-3-phosphocholine + Retinyl ester (R08387, EC 2.3.1.135). Catalysed by phosphatidylcholine-retinol O-acyltransferase: LRAT.
  CoA <=> Acyl-carrier protein. CoA + Apo-[acyl-carrier protein] <=> Adenosine 3',5'-bisphosphate + Acyl-carrier protein (R01625, EC 2.7.8.-). Catalysed by 4'-phosphopantetheinyl transferase: AASDHPPT (115604147).
  Pantetheine 4'-phosphate <=> Dephospho-CoA. Dephospho-CoA + H2O <=> Pantetheine 4'-phosphate + AMP (R03036, EC 3.6.1.9). Catalysed by ectonucleotide pyrophosphatase/phosphodiesterase family member 1/3: ENPP1 (115609388), ENPP3 (115609389).
  Acetyl-CoA <=> Malonyl-CoA. Malonyl-CoA <=> Acetyl-CoA + CO2 (R00233, EC 4.1.1.9). Catalysed by malonyl-CoA decarboxylase: MLYCD (115600634).

The pathway described above: Metabolic pathways - Strigops habroptila (Kakapo)
KEGG pathway shab01100
